One subsystem of AGORA 1.03 Listeria monocytogenes SLCC 2540, a genome-scale metabolic model of Listeria monocytogenes SLCC 2540: 4 reactions and 4 genes.

reaction | equation | compartment | EC | gene rule | PMID
Adenine Phosphoribosyltransferase | Adenine + 5-Phospho-alpha-D-ribose 1-diphosphate -> AMP + Diphosphate | cytosol | 2.4.2.7, 2.4.2.8 | 879089.6.peg.1605 | -
Guanine Phosphoribosyltransferase | Guanine + 5-Phospho-alpha-D-ribose 1-diphosphate -> GMP + Diphosphate | cytosol | 2.4.2.22, 2.4.2.7, 2.4.2.8 | 879089.6.peg.224 | -
Hypoxanthine Phosphoribosyltransferase (Hypoxanthine) | Hypoxanthine + 5-Phospho-alpha-D-ribose 1-diphosphate -> IMP + Diphosphate | cytosol | 2.4.2.8 | 879089.6.peg.224 | -
uracil phosphoribosyltransferase | 5-Phospho-alpha-D-ribose 1-diphosphate + uracil -> Diphosphate + UMP | cytosol | 2.4.2.9 | (879089.6.peg.2576 or 879089.6.peg.1922) and 879089.6.peg.1922 | -

Subsystem: Nucleotide salvage pathway